Pseudomonas_aeruginosa_PAO1_SEED_model (liaochen1988/Source_code_for_Pseudomonas_Metabolomics_Paper): Nitrogen metabolism
Organism: Pseudomonas aeruginosa PAO1
5 reactions and 5 genes.
The model file names no subsystems; reactions are grouped by the subsystem or pathway that their identifiers have in BiGG, VMH, KEGG or MetaCyc, so a group may be only a fragment of its pathway.

- NADH + H+ + 2 NO <=> H2O + NAD + Nitrous oxide in the cytosol_0. nitrous oxide NAD oxidoreductase (EC 1.7.1.14), encoded by fig|287.6655.peg.557 or fig|287.6655.peg.558.
- 3 NADH + 5 H+ + Nitrite => 2 H2O + 3 NAD + NH3 in the cytosol_0. ammonium-hydroxide:NADP+ oxidoreductase (EC 1.6.6.-, 1.7.1.15, 1.7.1.4), encoded by fig|287.6655.peg.1873 and unknown gene and fig|287.6655.peg.1874.
- 3 NADPH + 5 H+ + Nitrite => 2 H2O + 3 NADP + NH3 in the cytosol_0. Nitrite reductase NADPH (EC 1.7.1.4), encoded by fig|287.6655.peg.1874 or fig|287.6655.peg.1873.
- H+ + H2CO3 + Cyanate <=> CO2 + Carbamate in the cytosol_0. Cyanate C-N-lyase (EC 4.2.1.104), encoded by fig|287.6655.peg.2170.
- 2 H+ + Carbamate <=> CO2 + NH3 in the cytosol_0. carbamate hydro-lyase (EC 3.5.1.110, 4.2.1.104), encoded by fig|287.6655.peg.2170.

Genes: fig|287.6655.peg.557, fig|287.6655.peg.558, fig|287.6655.peg.1873, fig|287.6655.peg.1874, fig|287.6655.peg.2170